Prokaryote_Universal (emmamglass/reconstructor): asterrate biosynthesis
Organism: an organism or community that the file does not name
3 reactions.
The model file names no subsystems; reactions are grouped by the subsystem or pathway that their identifiers have in BiGG, VMH, KEGG or MetaCyc, so a group may be only a fragment of its pathway.

- O2 + 2 H+ + 2 Sulochrin => 2 H2O + 2 (+)-Bisdechlorogeodin in the cytosol. Sulochrin:oxygen oxidoreductase (cyclizing, (+)-specific) (EC 1.21.3.4), no gene assigned.
- H2O + (+)-Bisdechlorogeodin <=> H+ + asterrate in the cytosol. rxn44700_c, no gene assigned.
- O2 + 2 H+ + 2 Sulochrin => 2 H2O + 2 (-)-Bisdechlorogeodin in the cytosol. Sulochrin:oxygen oxidoreductase (cyclizing, (-)-specific) (EC 1.21.3.5), no gene assigned.